One subsystem of output_orthofinder_from_ec042 (PaulineGHG/aucomana), a genome-scale metabolic model of an organism or community that the file does not name: 16 reactions and 38 genes.

1. Acetate kinase
   ATP + acetate <-> ADP + acetyl phosphate  (cytosol)
   Genes: (ECIAI1_3264) or (ECIAI1_2371)

2. phosphate acetyltransferase
   phosphate + acetyl-CoA <-> acetyl phosphate + CoA  (cytosol)
   Genes: ECIAI1_2372

3. alcohol dehydrogenase class-III
   ethanol + NAD+ <-> acetaldehyde + NADH + H+  (cytosol)
   Genes: (ECIAI1_3757) or (ECIAI1_2501) or (ECIAI1_0357) or (ECIAI1_1259) or (ECIAI1_1482)

4. acetaldehyde dehydrogenase
   acetaldehyde + CoA + NAD+ <-> acetyl-CoA + NADH + H+  (cytosol)
   Genes: (ECIAI1_0352) or (ECIAI1_2503) or (ECIAI1_1259)

5. citrate synthase
   acetyl-CoA + H2O + oxaloacetate -> citrate + CoA + H+  (cytosol)
   Genes: ECIAI1_0694

6. aconitate hydratase 1 (citrate hydro-lyase 1)
   citrate <-> cis-aconitate + H2O  (cytosol)
   Genes: (ECIAI1_0116) or (ECIAI1_1299) or (ECIAI1_0741)

7. cis-aconitate hydratase
   cis-aconitate + H2O <-> D-threo-isocitrate  (cytosol)
   Genes: (ECIAI1_0116) or (ECIAI1_1299) or (ECIAI1_0741)

8. isocitrate dehydrogenase [NADP]
   D-threo-isocitrate + NADP+ <-> 2-oxoglutarate + CO2 + NADPH  (cytosol)
   Genes: ECIAI1_1174

9. formate acetyltransferase 1
   formate + acetyl-CoA <-> pyruvate + CoA  (cytosol)
   Genes: (ECIAI1_4159) or (ECIAI1_0862) or (ECIAI1_0943)

10. D-lactate dehydrogenase
   (R)-lactate + NAD+ <-> pyruvate + NADH + H+  (cytosol)
   Genes: (ECIAI1_1380) or (ECIAI1_2211)

11. formate hydrogenlyase
   H+ + formate -> CO2 + H2  (cytosol)
   Genes: (ECIAI1_2818) or (ECIAI1_2814) or (ECIAI1_2816) or (ECIAI1_2815) or (ECIAI1_2813) or (ECIAI1_2817)

12. fumarate hydratase class I, aerobic
   (S)-malate <-> H2O + fumarate  (cytosol)
   Genes: (ECIAI1_1662) or (ECIAI1_1663) or (ECIAI1_4352)

13. fumarate reductase
   a menaquinol + fumarate <-> a menaquinone + succinate  (cytosol)
   Genes: (ECIAI1_4389) or (ECIAI1_4390) or (ECIAI1_4391) or (ECIAI1_4388)

14. NAD-dependent malic enzyme
   (S)-malate + NAD+ <-> oxaloacetate + NADH + H+  (cytosol)
   Genes: (ECIAI1_3378) or (ECIAI1_1483)

15. phosphoenolpyruvate carboxylase
   phosphoenolpyruvate + hydrogencarbonate -> phosphate + oxaloacetate  (cytosol)
   Genes: ECIAI1_4164

16. pyruvate kinase II
   H+ + phosphoenolpyruvate + ADP -> pyruvate + ATP  (cytosol)
   Genes: (ECIAI1_1728) or (ECIAI1_1927)

Genes: ECIAI1_0352, ECIAI1_2503, ECIAI1_1259, ECIAI1_3264, ECIAI1_2371, ECIAI1_0116, ECIAI1_1299, ECIAI1_0741, ECIAI1_3757, ECIAI1_2501, ECIAI1_0357, ECIAI1_1482, ECIAI1_0694, ECIAI1_1380, ECIAI1_2211, ECIAI1_2818, ECIAI1_2814, ECIAI1_2816, ECIAI1_2815, ECIAI1_2813, ECIAI1_2817, ECIAI1_1662, ECIAI1_1663, ECIAI1_4352, ECIAI1_1174, ECIAI1_3378, ECIAI1_1483, ECIAI1_4164, ECIAI1_1728, ECIAI1_1927, ECIAI1_2372, ECIAI1_4159, ECIAI1_0862, ECIAI1_0943, ECIAI1_4389, ECIAI1_4390, ECIAI1_4391, ECIAI1_4388

Subsystem: mixed acid fermentation